Lipopolysaccharide biosynthesis - Salmonella enterica subsp. enterica serovar Enteritidis P125109
KEGG pathway set00540
Organism: Salmonella enterica subsp. enterica serovar Enteritidis P125109 (Prokaryotes > Bacteria > Enterobacteria > Salmonella)
The steps and any description are KEGG's general ones. This genome's genes are matched to them by orthology.
Class: Metabolism > Glycan biosynthesis and metabolism

Lipopolysaccharide (LPS) is the major component of the outer membrane of Gram-negative bacteria consisting of three domains: a hydrophobic anchor called lipid A, a non-repeating core oligosaccharide (OS) and a repetitive glycan polymer called O-antigen or O-polysaccharide (O-PS). The enzymes for the biosynthesis of lipid A are well conserved among Gram-negative bacterial species. The core OS connecting lipid A with O-antigen is divided into inner and outer parts. Five core types, K-12 and R1-R4, are identified in Escherichia coli, with the common inner part composed of Kdo (ketodeoxyoctulosonic acid) and Hep (heptose) residues and the outer part made of various sugar residues. O-antigen is the most variable part used for serotyping of pathogenic Escherichia coli, where about 170 types are known. All three domains are involved in toxicity, pathogenicity, antimicrobial resistance and other activities.

KDO2-lipid A biosynthesis, Raetz pathway, LpxL-LpxM type (module M00060, complete in this genome):
1) UDP-N-acetyl-alpha-D-glucosamine => UDP-3-O-(3-hydroxytetradecanoyl)-N-acetylglucosamine. (3R)-3-Hydroxytetradecanoyl-[acyl-carrier protein] + UDP-N-acetyl-alpha-D-glucosamine <=> Acyl-carrier protein + UDP-3-O-(3-hydroxytetradecanoyl)-N-acetylglucosamine (R04567, EC 2.3.1.129). Catalysed by UDP-N-acetylglucosamine acyltransferase: lpxA (SEN0235).
2) UDP-3-O-(3-hydroxytetradecanoyl)-N-acetylglucosamine => UDP-3-O-(3-hydroxytetradecanoyl)-D-glucosamine. UDP-3-O-(3-hydroxytetradecanoyl)-N-acetylglucosamine + H2O <=> UDP-3-O-(3-hydroxytetradecanoyl)-D-glucosamine + Acetate (R04587, EC 3.5.1.108). Catalysed by UDP-3-O-[3-hydroxymyristoyl] N-acetylglucosamine deacetylase: lpxC (SEN0135).
3) UDP-3-O-(3-hydroxytetradecanoyl)-D-glucosamine => UDP-2,3-bis(3-hydroxytetradecanoyl)glucosamine. UDP-3-O-(3-hydroxytetradecanoyl)-D-glucosamine + (3R)-3-Hydroxytetradecanoyl-[acyl-carrier protein] <=> UDP-2,3-bis(3-hydroxytetradecanoyl)glucosamine + Acyl-carrier protein (R04550, EC 2.3.1.191). Catalysed by UDP-3-O-[3-hydroxymyristoyl] glucosamine N-acyltransferase: lpxD (SEN0233).
4) UDP-2,3-bis(3-hydroxytetradecanoyl)glucosamine => Lipid X. UDP-2,3-bis(3-hydroxytetradecanoyl)glucosamine + H2O <=> UMP + Lipid X (R04549, EC 3.6.1.54). Catalysed by UDP-2,3-diacylglucosamine hydrolase: lpxH (SEN0516).
5) UDP-2,3-bis(3-hydroxytetradecanoyl)glucosamine + Lipid X => Lipid A disaccharide. UDP-2,3-bis(3-hydroxytetradecanoyl)glucosamine + Lipid X <=> UDP + Lipid A disaccharide (R04606, EC 2.4.1.182). Catalysed by lipid-A-disaccharide synthase: lpxB (SEN0236).
6) Lipid A disaccharide => 2,3,2'3'-Tetrakis(3-hydroxytetradecanoyl)-D-glucosaminyl-1,6-beta-D-glucosamine 1,4'-bisphosphate. ATP + Lipid A disaccharide <=> ADP + 2,3,2'3'-Tetrakis(3-hydroxytetradecanoyl)-D-glucosaminyl-1,6-beta-D-glucosamine 1,4'-bisphosphate (R04657, EC 2.7.1.130). Catalysed by tetraacyldisaccharide 4'-kinase: lpxK (SEN0889).
7) 2,3,2'3'-Tetrakis(3-hydroxytetradecanoyl)-D-glucosaminyl-1,6-beta-D-glucosamine 1,4'-bisphosphate => 3-Deoxy-D-manno-octulosonyl-lipid IV(A). 2,3,2'3'-Tetrakis(3-hydroxytetradecanoyl)-D-glucosaminyl-1,6-beta-D-glucosamine 1,4'-bisphosphate + CMP-3-deoxy-D-manno-octulosonate <=> 3-Deoxy-D-manno-octulosonyl-lipid IV(A) + CMP (R04658, EC 2.4.99.12). Catalysed by 3-deoxy-D-manno-octulosonic-acid transferase: kdtA (SEN3546).
8) 3-Deoxy-D-manno-octulosonyl-lipid IV(A) => KDO2-lipid IVA. 3-Deoxy-D-manno-octulosonyl-lipid IV(A) + CMP-3-deoxy-D-manno-octulosonate <=> KDO2-lipid IVA + CMP (R05074, EC 2.4.99.13). Catalysed by 3-deoxy-D-manno-octulosonic-acid transferase: kdtA.
9) KDO2-lipid IVA => Lauroyl-KDO2-lipid IV(A). Dodecanoyl-[acyl-carrier protein] + KDO2-lipid IVA <=> Lauroyl-KDO2-lipid IV(A) + Acyl-carrier protein (R05146, EC 2.3.1.241). Catalysed by Kdo2-lipid IVA lauroyltransferase/acyltransferase: htrB (SEN1893).
10) Lauroyl-KDO2-lipid IV(A) => KDO2-lipid A. Tetradecanoyl-[acp] + Lauroyl-KDO2-lipid IV(A) <=> KDO2-lipid A + Acyl-carrier protein (R05075, EC 2.3.1.243). Catalysed by lauroyl-Kdo2-lipid IVA myristoyltransferase: msbB (SEN1114).

Further reactions:
1-Dephospho-KDO2-lipid A => 1-PEtN-KDO2-lipid A. Phosphatidylethanolamine + 1-Dephospho-KDO2-lipid A <=> Diacylglycerol + 1-PEtN-KDO2-lipid A (R12202, EC 2.7.8.43). Catalysed by lipid A ethanolaminephosphotransferase: yjdB (SEN4064).
4'-Dephosphorylated 1-PEtN-KDO-lipid A => H. pylori KDO-lipid A. 4'-Dephosphorylated 1-PEtN-KDO-lipid A + H2O <=> H. pylori KDO-lipid A + (R)-3-(Tetradecanoyloxy)hexadecanoic acid (R12204, EC 3.1.1.-). Catalysed by lipid A 3-O-deacylase: SEN1715.
Undecaprenyl phosphate alpha-L-Ara4N + 2,3,2'3'-Tetrakis(3-hydroxytetradecanoyl)-D-glucosaminyl-1,6-beta-D-glucosamine 1,4'-bisphosphate => Lipid IIA. Undecaprenyl phosphate alpha-L-Ara4N + 2,3,2'3'-Tetrakis(3-hydroxytetradecanoyl)-D-glucosaminyl-1,6-beta-D-glucosamine 1,4'-bisphosphate <=> Lipid IIA + di-trans,poly-cis-Undecaprenyl phosphate (R09773, EC 2.4.2.43). Catalysed by 4-amino-4-deoxy-L-arabinose transferase: pqaB (SEN2283).
Lipid IIA => Lipid IIB. Palmitoylphosphatidylcholine + Lipid IIA <=> 2-Acyl-sn-glycero-3-phosphocholine + Lipid IIB (R12206, EC 2.3.1.251). Catalysed by lipid IVA palmitoyltransferase: pagP (SEN0597).
2,3,2'3'-Tetrakis(3-hydroxytetradecanoyl)-D-glucosaminyl-1,6-beta-D-glucosamine 1,4'-bisphosphate => Lipid IVB. Palmitoylphosphatidylcholine + 2,3,2'3'-Tetrakis(3-hydroxytetradecanoyl)-D-glucosaminyl-1,6-beta-D-glucosamine 1,4'-bisphosphate <=> 2-Acyl-sn-glycero-3-phosphocholine + Lipid IVB (R12187, EC 2.3.1.251). Catalysed by lipid IVA palmitoyltransferase: pagP.
Lipid IVB => Deacyl-lipid IVB. Lipid IVB + H2O <=> Deacyl-lipid IVB + (R)-3-Hydroxymyristic acid (R12198, EC 3.1.1.-). Catalysed by lipid A 3-O-deacylase: SEN2228.
Undecaprenyl phosphate alpha-L-Ara4N + Lipid IVB => Lipid IIB. Undecaprenyl phosphate alpha-L-Ara4N + Lipid IVB <=> Lipid IIB + di-trans,poly-cis-Undecaprenyl phosphate (R12207, EC 2.4.2.43). Catalysed by 4-amino-4-deoxy-L-arabinose transferase: pqaB.
2,3,2'3'-Tetrakis(3-hydroxytetradecanoyl)-D-glucosaminyl-1,6-beta-D-glucosamine 1,4'-bisphosphate => Deacyl-lipid IVA. 2,3,2'3'-Tetrakis(3-hydroxytetradecanoyl)-D-glucosaminyl-1,6-beta-D-glucosamine 1,4'-bisphosphate + H2O <=> Deacyl-lipid IVA + (R)-3-Hydroxymyristic acid (R12199, EC 3.1.1.-). Catalysed by lipid A 3-O-deacylase: SEN2228.
Deacyl-lipid IVA => Deacyl-lipid IVB. Palmitoylphosphatidylcholine + Deacyl-lipid IVA <=> 2-Acyl-sn-glycero-3-phosphocholine + Deacyl-lipid IVB (R12200, EC 2.3.1.251). Catalysed by lipid IVA palmitoyltransferase: pagP.
KDO2-lipid IVA => (9Z)-Hexadec-9-enoyl-KDO2-lipid IV(A). Hexadecenoyl-[acyl-carrier protein] + KDO2-lipid IVA <=> (9Z)-Hexadec-9-enoyl-KDO2-lipid IV(A) + Acyl-carrier protein (R10906, EC 2.3.1.242). Catalysed by KDO2-lipid IV(A) palmitoleoyltransferase: ddg (SEN2387).
(9Z)-Hexadec-9-enoyl-KDO2-lipid IV(A) => Palmitoleoyl-myristoyl-KDO2-lipid A. Tetradecanoyl-[acp] + (9Z)-Hexadec-9-enoyl-KDO2-lipid IV(A) <=> Palmitoleoyl-myristoyl-KDO2-lipid A + Acyl-carrier protein (R12197, EC 2.3.1.243). Catalysed by lauroyl-Kdo2-lipid IVA myristoyltransferase: msbB.
Undecaprenyl phosphate alpha-L-Ara4N + KDO2-lipid A => alpha-Kdo-(2->4)-alpha-Kdo-(2->6)-[4-P-L-Ara4N]-lipid A. KDO2-lipid A + Undecaprenyl phosphate alpha-L-Ara4N <=> alpha-Kdo-(2->4)-alpha-Kdo-(2->6)-[4-P-L-Ara4N]-lipid A + di-trans,poly-cis-Undecaprenyl phosphate (R09781, EC 2.4.2.43). Catalysed by 4-amino-4-deoxy-L-arabinose transferase: pqaB.
KDO2-lipid A => KDO2-lipid A 1-diphosphate. di-trans,poly-cis-Undecaprenyl diphosphate + KDO2-lipid A <=> di-trans,poly-cis-Undecaprenyl phosphate + KDO2-lipid A 1-diphosphate (R11186, EC 2.7.4.29). Catalysed by Kdo2-lipid A phosphotransferase: yeiU (SEN2206).
KDO2-lipid A => PEtN-KDO2-lipid A. Phosphatidylethanolamine + KDO2-lipid A <=> 1,2-Diacyl-sn-glycerol + PEtN-KDO2-lipid A (R11204, EC 2.7.8.42). Catalysed by KDO II ethanolaminephosphotransferase: yhjW (SEN3458).
KDO2-lipid A => KDO2-lipid A 1-(2-aminoethyl diphosphate). Phosphatidylethanolamine + KDO2-lipid A <=> Diacylglycerol + KDO2-lipid A 1-(2-aminoethyl diphosphate) (R11555, EC 2.7.8.43). Catalysed by lipid A ethanolaminephosphotransferase: yjdB.
KDO2-lipid A 1-(2-aminoethyl diphosphate) => KDO2-lipid A 1,4'-bis(2-aminoethyl diphosphate). Phosphatidylethanolamine + KDO2-lipid A 1-(2-aminoethyl diphosphate) <=> Diacylglycerol + KDO2-lipid A 1,4'-bis(2-aminoethyl diphosphate) (R11557, EC 2.7.8.43). Catalysed by lipid A ethanolaminephosphotransferase: yjdB.
KDO2-lipid A => 3'-O-Deacylated KDO2-lipid A. KDO2-lipid A + H2O <=> 3'-O-Deacylated KDO2-lipid A + (R)-3-(Tetradecanoyloxy)tetradecanoic acid (R12196, EC 3.1.1.-). Catalysed by lipid A 3-O-deacylase: SEN1715.
KDO2-lipid A => (S)-2-Hydroxymyristate-modified lipid A. KDO2-lipid A + 2-Oxoglutarate + Oxygen <=> (S)-2-Hydroxymyristate-modified lipid A + Succinate + CO2 (R12210, EC 1.14.11.-). Catalysed by beta-hydroxylase: lpxO (SEN4057).
KDO2-lipid A => C16-KDO2-lipid A. Palmitoylphosphatidylcholine + KDO2-lipid A <=> 2-Acyl-sn-glycero-3-phosphocholine + C16-KDO2-lipid A (R12211, EC 2.3.1.251). Catalysed by lipid IVA palmitoyltransferase: pagP.
D-Arabinose 5-phosphate => 3-Deoxy-D-manno-octulosonate 8-phosphate. 3-Deoxy-D-manno-octulosonate 8-phosphate + Orthophosphate <=> Phosphoenolpyruvate + D-Arabinose 5-phosphate + H2O (R03254, EC 2.5.1.55). Catalysed by 2-dehydro-3-deoxyphosphooctonate aldolase (KDO 8-P synthase): kdsA (SEN1267).
3-Deoxy-D-manno-octulosonate 8-phosphate => 3-Deoxy-D-manno-octulosonate. 3-Deoxy-D-manno-octulosonate 8-phosphate + H2O <=> 3-Deoxy-D-manno-octulosonate + Orthophosphate (R03350, EC 3.1.3.45). Catalysed by 3-deoxy-D-manno-octulosonate 8-phosphate phosphatase (KDO 8-P phosphatase): yrbI (SEN3149).
3-Deoxy-D-manno-octulosonate => CMP-3-deoxy-D-manno-octulosonate. CTP + 3-Deoxy-D-manno-octulosonate <=> Diphosphate + CMP-3-deoxy-D-manno-octulosonate (R03351, EC 2.7.7.38). Catalysed by 3-deoxy-manno-octulosonate cytidylyltransferase (CMP-KDO synthetase): kdsB (SEN0892).
Sedoheptulose 7-phosphate <=> D-glycero-beta-D-manno-Heptose 7-phosphate (R05645, EC 5.3.1.28). Catalysed by D-sedoheptulose 7-phosphate isomerase: ghmA (SEN0293).
D-glycero-beta-D-manno-Heptose 7-phosphate => D-glycero-beta-D-manno-Heptose 1,7-bisphosphate. ATP + D-glycero-beta-D-manno-Heptose 7-phosphate <=> ADP + D-glycero-beta-D-manno-Heptose 1,7-bisphosphate (R05646, EC 2.7.1.167). Catalysed by D-beta-D-heptose 7-phosphate kinase / D-beta-D-heptose 1-phosphate adenosyltransferase: rfaE (SEN3042).
D-glycero-beta-D-manno-Heptose 1,7-bisphosphate => D-glycero-beta-D-manno-Heptose 1-phosphate. D-glycero-beta-D-manno-Heptose 1,7-bisphosphate + H2O <=> D-glycero-beta-D-manno-Heptose 1-phosphate + Orthophosphate (R05647, EC 3.1.3.82). Catalysed by D-glycero-D-manno-heptose 1,7-bisphosphate phosphatase: yaeD (SEN0256).
D-glycero-beta-D-manno-Heptose 1-phosphate => ADP-D-glycero-beta-D-manno-heptose. ATP + D-glycero-beta-D-manno-Heptose 1-phosphate <=> Diphosphate + ADP-D-glycero-beta-D-manno-heptose (R05644, EC 2.7.7.70). Catalysed by D-beta-D-heptose 7-phosphate kinase / D-beta-D-heptose 1-phosphate adenosyltransferase: rfaE.
ADP-D-glycero-beta-D-manno-heptose <=> ADP-L-glycero-beta-D-manno-heptose (R05176, EC 5.1.3.20). Catalysed by ADP-L-glycero-D-manno-heptose 6-epimerase: rfaD (SEN3532).
Sedoheptulose 7-phosphate <=> D-glycero-alpha-D-manno-Heptose 7-phosphate (R09769, EC 5.3.1.28). Catalysed by D-sedoheptulose 7-phosphate isomerase: ghmA.
D-glycero-alpha-D-manno-Heptose 1,7-bisphosphate => D-glycero-alpha-D-manno-Heptose 1-phosphate. D-glycero-alpha-D-manno-Heptose 1,7-bisphosphate + H2O <=> D-glycero-alpha-D-manno-Heptose 1-phosphate + Orthophosphate (R09771, EC 3.1.3.83). Catalysed by D-glycero-D-manno-heptose 1,7-bisphosphate phosphatase: yaeD.
Octadecanoyl-[acyl-carrier protein] + H. pylori KDO2-lipid IVA <=> Stearoyl-KDO2-lipid IVA + Acyl-carrier protein (R12193, EC 2.3.1.-). Catalysed by Kdo2-lipid IVA lauroyltransferase/acyltransferase: htrB.
D-Arabinose 5-phosphate <=> D-Ribulose 5-phosphate (R01530, EC 5.3.1.13). Catalysed by arabinose-5-phosphate isomerase: yrbH (SEN3148).
3-Deoxy-D-manno-octulosonyl-lipid IV(A) + CMP-3-deoxy-D-manno-octulosonate <=> Di[3-deoxy-D-manno-octulosonyl]-lipid IV(A) + CMP (R06285, EC 2.4.99.13). Catalysed by 3-deoxy-D-manno-octulosonic-acid transferase: kdtA.

Other genes on the map:
rfaC (SEN3534): lipopolysaccharide heptosyltransferase-1 [K02841; EC 2.4.99.23]
rfaF (SEN3533): ADP-heptose-LPS heptosyltransferase II [K02843; EC 2.4.99.24]
rfaP (SEN3543): lipopolysaccharide core biosynthesis protein [K02848; EC 2.7.1.235]
rfaQ (SEN3545): lipopolysaccharide core biosynthesis protein [K02849; EC 2.4.99.25]
yibD (SEN3529): putative glycosyltransferase [K19354; EC 2.4.1.-]
rfaY (SEN3538): lipopolysaccharide core biosynthesis protein [K02850; EC 2.7.1.-]
rfaZ (SEN3537): lipopolysaccharide core biosynthesis protein RfaZ [K12981; EC 2.4.99.-]
rfaG (SEN3544): lipopolysaccharide core biosynthesis protein [K02844; EC 2.4.1.-]
rfaB (SEN3541): lipopolysaccharide 1,6-galactosyltransferase [K02840; EC 2.4.1.-]
rfaK (SEN3536): lipopolysaccharide 1,2-n-acetylglucosaminetransferase (ec 2.4.1.56). lipopolysaccharide 1,2-n-acetylglucosaminetransferase (ec 2.4.1.56) [K03280; EC 2.4.1.56]
rfaI (SEN3540): lipopolysaccharide 1,3-galactosyltransferase [K03278; EC 2.4.1.44]
rfaJ (SEN3539): lipopolysaccharide 1,2-glucosyltransferase [K03279; EC 2.4.1.58]
rfaL (SEN3535): O-antigen ligase [K02847; EC 2.4.99.26]

Modules complete in this genome:
KDO2-lipid A biosynthesis, Raetz pathway, LpxL-LpxM type (M00060)
